Terpenoid backbone biosynthesis in Helicobacter pylori oki128
Subsystem of 1382922.3 (emmamglass/PATHGENN), a genome-scale metabolic model of Helicobacter pylori oki128. It holds 10 reactions and 9 genes.
The model file names no subsystems; reactions are grouped by the subsystem or pathway that their identifiers have in BiGG, VMH, KEGG or MetaCyc, so a group may be only a fragment of its pathway.
Gene identifiers with a prefix, such as hpyd:HPOKI128_01180, appear to be sequence matches in KEGG and can belong to other species.

1. 1-Deoxy-D-xylulose-5-phosphate isomeroreductase (rxn19646_c), EC 1.1.1.267
   2-C-methyl-D-erythritol4-phosphate + NADP <-> 1-deoxy-D-xylulose5-phosphate + NADPH + H+  (cytosol)
   Genes: hpyd:HPOKI128_01180

2. Cdp-Me Kinase (rxn27525_c), EC 2.7.1.148
   4--cytidine5-diphospho-2-C-methyl-D-erythritol + ATP <-> 2-phospho-4--cytidine5-diphospho-2-C-methyl-D-erythritol + ADP + H+  (cytosol)
   Genes: hpyd:HPOKI128_06780

3. (E)-4-hydroxy-3-methylbut-2-en-1-yl-diphosphate:oxidized ferredoxin (rxn32619_c), EC 1.17.7.1
   2-C-methyl-D-erythritol2-4-cyclodiphosphate + 2 H+ + 2 Reducedferredoxin <-> 1-Hydroxy-2-methyl-2-butenyl 4-diphosphate + H2O + 2 Oxidizedferredoxin  (cytosol)
   Genes: hep:HPPN120_03095

4. (E)-4-hydroxy-3-methylbut-2-en-1-yl diphosphate reductase (rxn26481_c), EC 1.17.1.2
   NADH + H+ + 1-Hydroxy-2-methyl-2-butenyl 4-diphosphate -> H2O + NAD + DMAPP  (cytosol)
   Genes: thep:DYI95_005535 or hpu:HPCU_05340

5. (2E,6E)-farnesyl diphosphate synthetase (rxn38135_c), EC 2.5.1.1
   DMAPP + Isopentenyldiphosphate -> PPi + H+ + Geranyldiphosphate  (cytosol)
   Genes: hpyd:HPOKI128_04450

6. (2E,6E)-farnesyl diphosphate synthase (rxn38104_c), EC 2.5.1.10
   Isopentenyldiphosphate + Geranyldiphosphate -> Farnesyldiphosphate + PPi + H+  (cytosol)
   Genes: hpyd:HPOKI128_04450

7. (2E,6E)-Farnesyl-Diphosphate:Isopentenyl-Diphosphate Farnesyltranstransferase (Adding 5 Isopentenyl Units) (rxn09037_c), EC 2.5.1.90
   5 Isopentenyldiphosphate + Farnesyldiphosphate -> 5 PPi + 5 H+ + Farnesylfarnesylgeraniol  (cytosol)
   Genes: hpyd:HPOKI128_01320

8. (E)-4-hydroxy-3-methylbut-2-en-1-yl diphosphate reductase (rxn19956_c), EC 1.17.1.2
   NADPH + H+ + 1-Hydroxy-2-methyl-2-butenyl 4-diphosphate -> H2O + NADP + Isopentenyldiphosphate  (cytosol)
   Genes: thep:DYI95_005535 or hpu:HPCU_05340

9. Di-Trans,Poly-Cis-Decaprenyl-Diphosphate:Isopentenyl-Diphosphate (rxn32376_c), EC 2.5.1.31
   trans,trans,cis-Geranylgeranyl diphosphate + 7 Isopentenyldiphosphate -> 7 PPi + 7 H+ + Bactoprenyl diphosphate  (cytosol)
   Genes: hpyd:HPOKI128_05865

10. 2-C-methyl-D-erythritol 2,4-cyclodiphosphate synthase (rxn28646_c), EC 4.6.1.12
   CMP + 2-C-methyl-D-erythritol2-4-cyclodiphosphate -> 2-phospho-4--cytidine5-diphospho-2-C-methyl-D-erythritol  (cytosol)
   Genes: hpyd:HPOKI128_02235

Genes: hpyd:HPOKI128_04450, hpyd:HPOKI128_01180, hpyd:HPOKI128_06780, hep:HPPN120_03095, thep:DYI95_005535, hpu:HPCU_05340, hpyd:HPOKI128_02235, hpyd:HPOKI128_05865, hpyd:HPOKI128_01320